One subsystem of Clostridium_acetobutylicum_EA_2018_SEED_model (marcelo-nd/bacarena_DF), a genome-scale metabolic model of Clostridium acetobutylicum EA 2018: 8 reactions and 3 genes.
The model file names no subsystems; reactions are grouped by the subsystem or pathway that their identifiers have in BiGG, VMH, KEGG or MetaCyc, so a group may be only a fragment of its pathway.

- H2O + Taurochenodeoxycholate <-> Taurine + Chenodiol in the cytosol_0. chenodeoxycholoyltaurine amidohydrolase (EC 3.5.1.24, 3.5.1.74), encoded by fig|863638.3.peg.3127.
- H2O + Taurocholate <-> Taurine + Cholate in the cytosol_0. Taurocholate amidohydrolase (EC 3.5.1.24), encoded by fig|863638.3.peg.3127.
- H2O + Glycocholate <-> Glycine + Cholate in the cytosol_0. Glycocholate amidohydrolase (EC 3.5.1.24), encoded by fig|863638.3.peg.3127.
- H2O + Glycochenodeoxycholate <-> Glycine + Chenodiol in the cytosol_0. Glycochenodeoxycholate amidohydrolase (EC 3.5.1.24), encoded by fig|863638.3.peg.3127.
- Propionyl-CoA + Choloyl-CoA <-> CoA + 3alpha,7alpha,12alpha-Trihydroxy-5beta-24-oxocholestanoyl-CoA in the cytosol_0. 3alpha 7alpha 12alpha trihydroxy 5beta cholanoyl CoA propanoyl CoA C acyltransferase (EC 2.3.1.176), encoded by fig|863638.3.peg.2733.
- NAD + 3alpha,7alpha,12alpha,24-Tetrahydroxy-5beta-cholestanoyl-CoA <-> NADH + H+ + 3alpha,7alpha,12alpha-Trihydroxy-5beta-24-oxocholestanoyl-CoA in the cytosol_0. 3alpha 7alpha 12alpha 24 tetrahydroxy 5beta cholestanoyl CoA NAD oxidoreductase (EC 1.1.1.35), encoded by fig|863638.3.peg.2058.
- NAD + 3alpha,7alpha,24-Trihydroxy-5beta-cholestanoyl-CoA <-> NADH + H+ + 3alpha,7alpha-Dihydroxy-5beta-24-oxocholestanoyl-CoA in the cytosol_0. 3alpha 7alpha 24 trihydroxy 5beta cholestanoyl CoA NAD oxidoreductase (EC 1.1.1.35), encoded by fig|863638.3.peg.2058.
- Propionyl-CoA + Chenodeoxycholoyl-CoA <-> CoA + 3alpha,7alpha-Dihydroxy-5beta-24-oxocholestanoyl-CoA in the cytosol_0. Propanoyl-CoA:acetyl-CoA C-acyltransferase (EC 2.3.1.176), encoded by fig|863638.3.peg.2733.

Subsystem: Primary bile acid biosynthesis